L-aspartate degradation II in an organism or community that the file does not name
Subsystem of filtered-Reactions.tbl (DriesClose/Validation-PaRMMoSaHN), a genome-scale metabolic model of an organism or community that the file does not name. It holds 7 reactions and 2 genes.

reaction | equation | compartment | EC | gene rule | PMID
L-Aspartate:2-oxoglutarate aminotransferase | 2-Oxoglutarate + L-Aspartate <-> L-Glutamate + Oxaloacetate | cytosol | 2.6.1.1 | EGBHEG_09735 or EGBHEG_10665 | -
L-Phenylalanine:2-oxoglutarate aminotransferase | 2-Oxoglutarate + L-Phenylalanine <-> L-Glutamate + Phenylpyruvate | cytosol | 2.6.1.1, 2.6.1.57, 2.6.1.27 | EGBHEG_09735 or EGBHEG_10665 | -
L-Tyrosine:2-oxoglutarate aminotransferase | 2-Oxoglutarate + L-Tyrosine <-> L-Glutamate + p-hydroxyphenylpyruvate | cytosol | 2.6.1.1 | EGBHEG_09735 or EGBHEG_10665 | -
L-Cysteine:2-oxoglutarate aminotransferase | 2-Oxoglutarate + L-Cysteine <-> L-Glutamate + Mercaptopyruvate | cytosol | 2.6.1.1 | EGBHEG_09735 or EGBHEG_10665 | -
L-Cysteate:2-oxoglutarate aminotransferase | 2-Oxoglutarate + L-Cysteate <-> L-Glutamate + 3-Sulfopyruvate | cytosol | 2.6.1.1 | EGBHEG_09735 or EGBHEG_10665 | -
3-Sulfino-L-alanine:2-oxoglutarate aminotransferase | 2-Oxoglutarate + 3-Sulfinoalanine <-> L-Glutamate + 3-Sulfinopyruvate | cytosol | 2.6.1.1 | EGBHEG_09735 or EGBHEG_10665 | -
L-erythro-4-Hydroxyglutamate:2-oxoglutarate aminotransferase | 2-Oxoglutarate + (2S,4R)-2-amino-4-hydroxypentanedioate <-> L-Glutamate + (2R)-2-hydroxy-4-oxopentanedioate | cytosol | 2.6.1.1 | EGBHEG_09735 or EGBHEG_10665 | -

Genes: EGBHEG_09735, EGBHEG_10665